Cardiolipin Biosynthesis CL(15:0/i-16:0/i-22:0/24:0) (PW306811)

Organism: Mus musculus
Category: Metabolic
Propagated by homology from PW224840

Reactions among these elements
1. Dihydroxyacetone phosphate + NADH => Glycerol 3-phosphate + NAD; enzyme: Glycerol-3-phosphate dehydrogenase [NAD(+)], cytoplasmic (Gpd1)
2. CDP-DG(15:0/15:0) + Glycerol 3-phosphate => PGP(15:0/15:0) + Cytidine monophosphate; enzyme: CDP-diacylglycerol--glycerol-3-phosphate 3-phosphatidyltransferase, mitochondrial

Proteins
Glycerol-3-phosphate dehydrogenase [NAD(+)], cytoplasmic (Gpd1, P13707); Glycerol-3-phosphate dehydrogenase [NAD(+)], cytoplasmic (Gpd1, Q5DTS5); 1-Acyl-sn-glycerol-3-phosphate acyltransferase epsilon (Agpat5, Q9D1E8); 1-acyl-sn-glycerol-3-phosphate acyltransferase epsilon (Agpat5, Q8CGN6); Phosphatidate cytidylyltransferase 2 (Cds2, Q99L43); Phosphatidate cytidylyltransferase 2 (Cds2, Q6NSU1); CDP-diacylglycerol--glycerol-3-phosphate 3-phosphatidyltransferase, mitochondrial (Pgs1, Q8BHF7); CDP-diacylglycerol--glycerol-3-phosphate 3-phosphatidyltransferase, mitochondrial (Pgs1, Q8R4R7); Phosphatidylglycerophosphatase and protein-tyrosine phosphatase 1 (Ptpmt1, Q66GT5); Phosphatidylglycerophosphatase and protein-tyrosine phosphatase 1 (Ptpmt1, Q9D622); Glycerol-3-phosphate acyltransferase; Cardiolipin synthase

Genes in the diagram
Gpam, Crls1

Metabolites
CDP-DG(15:0/15:0); Coenzyme A; Cytidine monophosphate; Cytidine triphosphate; Dihydroxyacetone phosphate; Glycerol 3-phosphate; Hydrogen Ion; LysoPA(15:0/0:0); NAD; NADH; Oleoyl-CoA; PA(15:0/15:0); PG(16:0/16:0); PGP(15:0/15:0); Phosphate; Pyrophosphate; Tetradecanoyl-CoA ; Water

Description
Cardiolipin (CL) is an important component of the inner mitochondrial membrane where it constitutes about 20% of the total lipid composition. It is essential for the optimal function of numerous enzymes that are involved in mitochondrial energy metabolism (Wikipedia). Cardiolipin biosynthesis occurs mainly in the mitochondria, but there also exists an alternative synthesis route for CDP-diacylglycerol that takes place in the endoplasmic reticulum. This second route may supplement this pathway. All membrane-localized enzymes are coloured dark green in the image. First, dihydroxyacetone phosphate (or glycerone phosphate) from glycolysis is used by the cytosolic enzyme glycerol-3-phosphate dehydrogenase [NAD(+)] to synthesize sn-glycerol 3-phosphate. Second, the mitochondrial outer membrane enzyme glycerol-3-phosphate acyltransferase esterifies an acyl-group to the sn-1 position of sn-glycerol 3-phosphate to form 1-acyl-sn-glycerol 3-phosphate (lysophosphatidic acid or LPA). Third, the enzyme 1-acyl-sn-glycerol-3-phosphate acyltransferase converts LPA into phosphatidic acid (PA or 1,2-diacyl-sn-glycerol 3-phosphate) by esterifying an acyl-group to the sn-2 position of the glycerol backbone. PA is then transferred to the inner mitochondrial membrane to continue cardiolipin synthesis. Fourth, magnesium-dependent phosphatidate cytidylyltransferase catalyzes the conversion of PA into CDP-diacylglycerol. Fifth, CDP-diacylglycerol--glycerol-3-phosphate 3-phosphatidyltransferase synthesizes phosphatidylglycerophosphate (PGP). Sixth, phosphatidylglycerophosphatase and protein-tyrosine phosphatase dephosphorylates PGP to form phosphatidylglycerol (PG). Last, cardiolipin synthase catalyzes the synthesis of cardiolipin by transferring a phosphatidyl group from a second CDP-diacylglycerol to PG. It requires a divalent metal cation cofactor.